One subsystem of AGORA2 Staphylococcus aureus M0150, a genome-scale metabolic model of Staphylococcus aureus M0150, version 2.01: 3 reactions and 1 gene.

1. Myo-Inositol 1-Phosphatase, EC 3.1.3.25
   H2O + 1D-myo-inositol 1-phosphate(2-) → myo-inositol + phosphate  (cytosol)
   Genes: SWS_RS13470

2. Myo-Inositol 3-Phosphatase, EC 3.1.3.25
   H2O + 1D-myo-inositol 3-phosphate(2-) → myo-inositol + phosphate  (cytosol)
   Genes: SWS_RS13470

3. Myo-Inositol 4-Phosphatase, EC 3.1.3.25
   H2O + 1D-myo-inositol 4-phosphate(2-) → myo-inositol + phosphate  (cytosol)
   Genes: SWS_RS13470

Subsystem: Inositol phosphate metabolism